Path2Models BMID000000141607: Cysteine and methionine metabolism
Organism: Helicobacter pylori (strain Shi470)
27 reactions and 32 genes.
The model assigns no subsystems; reactions are grouped by the KEGG pathway of their KEGG reaction, so a group may be only a fragment of its pathway. Arrows are two-way because the pipeline did not curate directions.

1. ATP:L-aspartate 4-phosphotransferase (MNXR861_i), EC 2.7.2.4
   ATP + L-aspartate(1-) <-> 4-phosphonato-L-aspartic acid(2-) + ADP  (intracellular)
   Genes: HPSH_06355 or MetaCyc_GHHZ_1270_MONOMER
   KEGG R00480

2. L-Aspartate-4-semialdehyde:NADP+ oxidoreductase (phosphorylating) (MNXR832_i), EC 1.2.1.11
   H(+) + 4-phosphonato-L-aspartic acid(2-) + NADPH <-> L-aspartate 4-semialdehyde + NADP(+) + phosphate  (intracellular)
   Genes: HPSH_06155 or MetaCyc_GHHZ_1223_MONOMER
   KEGG R02291

3. L-Homoserine:NAD+ oxidoreductase (MNXR3044_i), EC 1.1.1.3
   H(+) + NADH(2-) + L-aspartate 4-semialdehyde <-> L-homoserine zwitterion + NAD(+)  (intracellular)
   Genes: HPSH_02695
   KEGG R01773

4. L-homoserine:NADP+ oxidoreductase (MNXR3045_i), EC 1.1.1.3
   H(+) + L-aspartate 4-semialdehyde + NADPH <-> L-homoserine zwitterion + NADP(+)  (intracellular)
   Genes: HPSH_02695 or MetaCyc_GHHZ_541_MONOMER
   KEGG R01775

5. Methylthioadenosine methylthioribohydrolase (MNXR55735_i), EC 3.2.2.16, 3.2.2.9
   adenine + 5-S-methyl-5-thio-alpha-D-ribofuranose <-> 5'-S-methyl-5'-thioadenosine + H2O  (intracellular)
   Genes: HPSH_00440
   KEGG R01401

6. S-adenosylmethioninamine:putrescine 3-aminopropyltransferase (MNXR4892_i), EC 2.5.1.16
   H(+) + spermidine(3+) + 5'-S-methyl-5'-thioadenosine <-> putrescine + S-adenosylmethioninaminium  (intracellular)
   Genes: HPSH_02640 or MetaCyc_GHHZ_530_MONOMER
   KEGG R01920

7. S-adenosylmethioninamine:spermidine 3-aminopropyltransferase (MNXR4895_i), EC 2.5.1.16, 2.5.1.22
   H(+) + 5'-S-methyl-5'-thioadenosine + spermine(4+) <-> spermidine(3+) + S-adenosylmethioninaminium  (intracellular)
   Genes: HPSH_02640
   KEGG R02869

8. S-adenosyl-L-methionine carboxy-lyase [(5-deoxy-5-adenosyl)(3-aminopropyl)methylsulfonium-forming] (MNXR484_i), EC 4.1.1.50
   H(+) + S-adenosyl-L-methionine <-> CO(2) + S-adenosylmethioninaminium  (intracellular)
   KEGG R00178

9. L-cystathionine L-homocysteine-lyase (deaminating; pyruvate-forming) (MNXR1361_i), EC 4.4.1.8
   H2O + L-cystathionine dizwitterion <-> homocysteine zwitterion + NH4(+) + pyruvate  (intracellular)
   Genes: HPSH_00530 or MetaCyc_GHHZ_109_MONOMER
   KEGG R01286

10. S-(5-deoxy-D-ribos-5-yl)-L-homocysteine homocysteine-lyase [(4S)-4,5-dihydroxypentan-2,3-dione-forming] (MNXR4623_i), EC 4.4.1.21
   homocysteine zwitterion + (S)-4,5-dihydroxypentane-2,3-dione <-> S-(5-deoxy-D-ribos-5-yl)-L-homocysteine zwitterion  (intracellular)
   Genes: HPSH_00525 or MetaCyc_GHHZ_108_MONOMER
   KEGG R01291

11. S-Adenosyl-L-homocysteine homocysteinylribohydrolase (MNXR579_i), EC 3.2.2.9
   adenine + S-(5-deoxy-D-ribos-5-yl)-L-homocysteine zwitterion <-> S-adenosyl-L-homocysteine + H2O  (intracellular)
   Genes: HPSH_00440 or MetaCyc_GHHZ_92_MONOMER
   KEGG R00194

12. S-Adenosyl-L-methionine:DNA (cytosine-5-)-methyltransferase (MNXR59724_i), EC 2.1.1.37
   H(+) + a DNA 5-methylcytosine + S-adenosyl-L-homocysteine <-> DNA-Cytosines + S-adenosyl-L-methionine  (intracellular)
   Genes: HPSH_00250 or HPSH_01840 or HPSH_02375 or HPSH_02555 or HPSH_05770 or MetaCyc_GHHZ_54_MONOMER or MetaCyc_GHHZ_57_MONOMER or MetaCyc_GHHZ_322_MONOMER or MetaCyc_GHHZ_367_MONOMER
   KEGG R04858

13. ATP:L-methionine S-adenosyltransferase (MNXR3487_i), EC 2.5.1.6
   H2O + ATP + L-methionine zwitterion <-> diphosphate(3-) + S-adenosyl-L-methionine + phosphate  (intracellular)
   Genes: HPSH_01010 or MetaCyc_GHHZ_202_MONOMER
   KEGG R00177

14. 5-Methyltetrahydrofolate:L-homocysteine S-methyltransferase (MNXR3495_i), EC 2.1.1.13, 2.1.1.14
   L-methionine zwitterion + (6S)-5,6,7,8-tetrahydrofolate <-> homocysteine zwitterion + 5-methyltetrahydrofolate(2-)  (intracellular)
   KEGG R00946

15. 5-Methyltetrahydropteroyltri-L-glutamate:L-homocysteine S-methyltransferase (MNXR7613_i), EC 2.1.1.14
   homocysteine zwitterion + 5-methyltetrahydropteroyltri-L-glutamate(4-) <-> tetrahydropteroyltri-L-glutamate(4-) + L-methionine zwitterion  (intracellular)
   KEGG R04405

16. L-serine hydro-lyase (adding homocysteine; L-cystathionine-forming) (MNXR1363_i), EC 4.2.1.22
   H2O + L-cystathionine dizwitterion <-> homocysteine zwitterion + L-serine  (intracellular)
   Genes: MetaCyc_GHHZ_110_MONOMER
   KEGG R01290

17. acetyl-CoA:L-serine O-acetyltransferase (MNXR4808_i), EC 2.3.1.30
   CoA + O-acetyl-L-serine zwitterion <-> acetyl-CoA(4-) + L-serine  (intracellular)
   Genes: HPSH_06265 or MetaCyc_GHHZ_1250_MONOMER
   KEGG R00586

18. L-Serine hydro-lyase (MNXR4815_i), EC 4.3.1.17
   2-aminoacrylic acid + H2O <-> L-serine  (intracellular)
   Genes: HPSH_00660
   KEGG R00590

19. L-Cystine L-Cysteine-lyase (deaminating) (MNXR1351_i), EC 4.4.1.1, 4.4.1.8
   H2O + L-cystine zwitterion <-> NH4(+) + pyruvate + 3-disulfanyl-L-alanine zwitterion  (intracellular)
   Genes: HPSH_00530
   KEGG R02408

20. L-Cysteine hydrogen-sulfide-lyase (deaminating; pyruvate-forming) (MNXR32753_i), EC 4.1.99.1, 4.4.1.1, 4.4.1.8
   H2O + L-cysteine zwitterion <-> H(+) + NH4(+) + pyruvate + hydrogen sulfide  (intracellular)
   Genes: HPSH_00530
   KEGG R00782

21. O3-acetyl-L-serine:hydrogen-sulfide 2-amino-2-carboxyethyltransferase (MNXR30965_i), EC 2.5.1.47, 2.5.1.49, 2.5.1.65, 4.2.99.8
   acetate + L-cysteine zwitterion <-> O-acetyl-L-serine zwitterion + hydrogen sulfide  (intracellular)
   Genes: HPSH_00535 or MetaCyc_GHHZ_110_MONOMER
   KEGG R00897

22. O3-Acetyl-L-serine acetate-lyase (adding hydrogen sulfide) (MNXR1354_i), EC 2.5.1.47, 2.5.1.48
   H(+) + S-sulfo-L-cysteine + acetate <-> trioxidosulfanidosulfate(1-) + O-acetyl-L-serine zwitterion  (intracellular)
   Genes: MetaCyc_GHHZ_110_MONOMER
   KEGG R03132

23. L-cystathionine cysteine-lyase (deaminating; 2-oxobutanoate-forming) (MNXR1358_i), EC 4.4.1.1
   H2O + L-cystathionine dizwitterion <-> NH4(+) + 2-oxobutanoate + L-cysteine zwitterion  (intracellular)
   Genes: MetaCyc_GHHZ_110_MONOMER
   KEGG R01001

24. L-cysteine:2-oxoglutarate aminotransferase (MNXR1357_i), EC 2.6.1.1
   2-oxoglutarate + L-cysteine zwitterion <-> 3-mercaptopyruvate + glutamate(1-)  (intracellular)
   Genes: HPSH_03500
   KEGG R00896

25. L-Cysteine:2-oxoglutarate aminotransferase (MNXR30967_i), EC 2.6.1.1, 2.6.1.3
   2-oxoglutarate + L-cysteine zwitterion <-> 3-mercaptopyruvate + L-glutamate  (intracellular)
   Genes: HPSH_03500
   KEGG R00895

26. L-cysteate:2-oxoglutarate aminotransferase (MNXR31786_i), EC 2.6.1.1
   2-oxoglutarate + L-cysteate(1-) <-> 3-sulfonatopyruvate(2-) + L-glutamate  (intracellular)
   Genes: HPSH_03500 or MetaCyc_GHHZ_696_MONOMER
   KEGG R02433

27. 3-sulfino-L-alanine:2-oxoglutarate aminotransferase (MNXR54915_i), EC 2.6.1.-, 2.6.1.1
   2-oxoglutarate + 3-sulfino-L-alanine <-> 3-sulfinyl-pyruvate + L-glutamate  (intracellular)
   Genes: HPSH_03500
   KEGG R02619

Genes: HPSH_06355, MetaCyc_GHHZ_1270_MONOMER, HPSH_06155, MetaCyc_GHHZ_1223_MONOMER, HPSH_02695, MetaCyc_GHHZ_541_MONOMER, HPSH_00440, HPSH_02640, MetaCyc_GHHZ_530_MONOMER, HPSH_00530, MetaCyc_GHHZ_109_MONOMER, HPSH_01010, MetaCyc_GHHZ_202_MONOMER, HPSH_00250, HPSH_01840, HPSH_02375, HPSH_02555, HPSH_05770, MetaCyc_GHHZ_54_MONOMER, MetaCyc_GHHZ_57_MONOMER, MetaCyc_GHHZ_322_MONOMER, MetaCyc_GHHZ_367_MONOMER, HPSH_00525, MetaCyc_GHHZ_108_MONOMER, MetaCyc_GHHZ_92_MONOMER, HPSH_00535, MetaCyc_GHHZ_110_MONOMER, HPSH_06265, MetaCyc_GHHZ_1250_MONOMER, HPSH_00660, HPSH_03500, MetaCyc_GHHZ_696_MONOMER